Folate metabolism in Alistipes putredinis DSM 17216
Subsystem of AGORA 1.03 Alistipes putredinis DSM 17216, a genome-scale metabolic model of Alistipes putredinis DSM 17216. It holds 21 reactions and 14 genes.

- chorismate + L-glutamine → 4-amino-4-deoxychorismate + L-glutamate(1-) in the cytosol. 4-amino-4-deoxychorismate synthase (EC 2.6.1.85), encoded by g.1522.peg.1132 or g.1522.peg.1873 or g.1522.peg.1873.
- 4-amino-4-deoxychorismate → 4-Aminobenzoate + H+ + pyruvate in the cytosol. 4-aminobenzoate synthase (EC 4.1.3.38), encoded by g.1522.peg.1483.
- 2-Amino-4-hydroxy-6-hydroxymethyl-7,8-dihydropteridine + 4-Aminobenzoate → Dihydropteroate + H2O in the cytosol. dihydropteroate synthase, encoded by g.1522.peg.841.
- ATP + Dihydropteroate + L-glutamate(1-) → ADP + 7,8-Dihydrofolate + H+ + phosphate in the cytosol. dihydrofolate synthase (EC 6.3.2.12, 6.3.2.17), encoded by g.1522.peg.1154 and g.1522.peg.1154.
- 2-Amino-4-hydroxy-6-hydroxymethyl-7,8-dihydropteridine diphosphate + 4-Aminobenzoate → Dihydropteroate + Diphosphate in the cytosol. dihydropteroate synthase (EC 2.5.1.15), encoded by g.1522.peg.841.
- 10-Formyltetrahydrofolate + ATP + 4 L-glutamate(1-) → 10-formyltetrahydrofolate-[Glu](5) + ADP + 3 H2O + H+ + phosphate in the cytosol. Folylpolyglutamate Synthetase (10Fthf), encoded by g.1522.peg.1154 and g.1522.peg.1154.
- ATP + L-glutamate(1-) + 5,6,7,8-Tetrahydrofolate → ADP + H+ + phosphate + Tetrahydrofolyl-[Glu](2) in the cytosol. TetrahydrofolateL-glutamate gamma-ligase (ADP-forming) (EC 6.3.2.17), encoded by g.1522.peg.1154 and g.1522.peg.1154.
- 5-Formiminotetrahydrofolate + L-glutamate(1-) ⇌ N-Formimidoyl-L-glutamate + H+ + 5,6,7,8-Tetrahydrofolate in the cytosol. Glutamate formiminotransferase (EC 2.1.2.5) @ Glutamate formyltransferase, encoded by g.1522.peg.1896.
- 2 NAD+ + 5,6,7,8-Tetrahydrofolate ⇌ Folate + H+ + 2 NADH in the cytosol. tetrahydrofolate NAD oxidoreductase, no gene assigned.
- ATP + Formate + 5,6,7,8-Tetrahydrofolate → 10-Formyltetrahydrofolate + ADP + phosphate in the cytosol. Formate-Tetrahydrofolate Ligase, encoded by g.1522.peg.864.
- H2O + 5,10-Methenyltetrahydrofolate ⇌ 10-Formyltetrahydrofolate + H+ in the cytosol. Methenyltetrahydrofolate Cyclohydrolase (EC 1.5.1.15, 3.5.4.9), encoded by (g.1522.peg.1629 and g.1522.peg.1629) or g.1522.peg.864.
- 7,8-dihydroneopterin 3-triphosphate(4-) + 3 H2O → Dihydroneopterin + 2 H+ + 3 phosphate in the cytosol. alkaline phosphatase (Dihydroneopterin) (EC 3.1.3.1), encoded by g.1522.peg.370.
- Dihydroneopterin → 2-Amino-4-hydroxy-6-hydroxymethyl-7,8-dihydropteridine + glycolaldehyde in the cytosol. dihydroneopterin aldolase, encoded by g.1522.peg.2216.
- 5-formyltetrahydrofolate(2-) + ATP → ADP + 5,10-Methenyltetrahydrofolate + phosphate in the cytosol. 5-Formethyltetrahydrofolate Cyclo-Ligase (EC 6.3.3.2), encoded by g.1522.peg.1673.
- 5,10-Methylenetetrahydrofolate + NADP+ ⇌ 5,10-Methenyltetrahydrofolate + NADPH in the cytosol. Methylenetetrahydrofolate Dehydrogenase (NADP) (EC 1.5.1.5), encoded by g.1522.peg.1629 and g.1522.peg.1629.
- 5-Methyltetrahydrofolate + NADP+ ⇌ 2 H+ + 5,10-Methylenetetrahydrofolate + NADPH in the cytosol. methylenetetrahydrofolate reductase NADPH2, encoded by g.1522.peg.614.
- 5-Methyltetrahydrofolate + NAD+ ⇌ 2 H+ + 5,10-Methylenetetrahydrofolate + NADH in the cytosol. 5-Methyltetrahydrofolate:NAD+ Oxidoreductase / Ec:1.5.1.20, encoded by g.1522.peg.614.
- GTP + H2O → Formamidopyrimidine nucleoside triphosphate in the cytosol. GTP 7, 8-8, 9-Dihydrolase (EC 3.5.4.16), encoded by g.1522.peg.2186 or g.1522.peg.1734.
- Formamidopyrimidine nucleoside triphosphate + H2O → 2,5-Diaminopyrimidine nucleoside triphosphate + Formate + H+ in the cytosol. Formamidopyrimidine Nucleoside Triphosphate 7, 8-8, 9-Dihydrolase (EC 3.5.4.16), encoded by g.1522.peg.2186 or g.1522.peg.1734.
- 2,5-Diaminopyrimidine nucleoside triphosphate → 2,5-Diamino-6-(5-triphosphoryl-3,4-trihydroxy-2-oxopentyl)- amino-4-oxopyrimidine in the cytosol. GTP 7, 8-8, 9-Dihydrolase (EC 3.5.4.16), encoded by g.1522.peg.2186 or g.1522.peg.1734.
- 7,8-dihydroneopterin 3-triphosphate(4-) + H2O → 2,5-Diamino-6-(5-triphosphoryl-3,4-trihydroxy-2-oxopentyl)- amino-4-oxopyrimidine in the cytosol. 2-Amino-4-Hydroxy-6- (Erythro-1, 2, 3-Trihydroxypropyl) Dihydropteridine Triphosphate 7, 8-8, 9-Dihydrolase (EC 3.5.4.16), encoded by g.1522.peg.2186 or g.1522.peg.1734.

Genes: g.1522.peg.1483, g.1522.peg.1132, g.1522.peg.1873, g.1522.peg.370, g.1522.peg.1154, g.1522.peg.2216, g.1522.peg.841, g.1522.peg.1673, g.1522.peg.864, g.1522.peg.1896, g.1522.peg.614, g.1522.peg.1629, g.1522.peg.2186, g.1522.peg.1734